Bile acid biosynthesis in Homo sapiens (part 1 of 2)
Subsystem of m2GEM (ssbio/Alveolar-Macrophage), a genome-scale metabolic model of Homo sapiens. It holds 196 reactions and 85 genes.

1. cholesterol,NADPH-hemoprotein reductase:oxygen oxidoreductase (7alpha-hydroxylating), EC 1.14.13.17
   cholesterol + H+ + NADPH + O2 => 7alpha-hydroxycholesterol + H2O + NADP+  (endoplasmic reticulum)
   Genes: CYP7A1
   Evidence: PMID 1591235, 2106520, 7288293

2. 7alpha-Hydroxycholesterol:NAD+ 3-oxidoreductase, EC 1.1.1.181
   7alpha-hydroxycholesterol + NAD+ => 7alpha-hydroxycholest-4-en-3-one + H+ + NADH  (endoplasmic reticulum)
   Genes: HSD3B7

3. 7alpha-hydroxycholest-4-en-3-one,[reduced NADPH---hemoprotein reductase]:oxygen oxidoreductase (12alpha-hydroxylating), EC 1.14.13.95
   7alpha-hydroxycholest-4-en-3-one + H+ + NADPH + O2 => 7alpha,12alpha-dihydroxycholest-4-en-3-one + H2O + NADP+  (endoplasmic reticulum)
   Genes: CYP8B1
   Evidence: PMID 1591235, 6806291

4. MAR01590, EC 1.14.13.95
   7alpha-hydroxycholest-4-en-3-one + H+ + NADH + O2 => 7alpha,12alpha-dihydroxycholest-4-en-3-one + H2O + NAD+  (endoplasmic reticulum)
   Genes: CYP8B1

5. Cholest-5-Ene-3Beta, 7Alpha-Diol:NAD+ 3-Oxidoreductase Bile Acid Biosynthesis, EC 1.1.1.181
   25-hydroxycholesterol + NADP+ <=> 7alpha-hydroxycholest-4-en-3-one + H+ + NADPH  (endoplasmic reticulum)
   Genes: HSD3B7
   Evidence: PMID 12679481

6. Cholest-5-ene-3beta,7alpha-diol:NAD+ 3-oxidoreductase, EC 1.1.1.181
   7alpha-hydroxycholesterol + NADP+ => 7alpha-hydroxycholest-4-en-3-one + H+ + NADPH  (endoplasmic reticulum)
   Genes: HSD3B7
   Evidence: PMID 12679481

7. 7alpha-Hydroxy-5beta-cholestan-3-one:NADP+ delta4-oxidoreductase, EC 1.3.1.3, 1.3.99.6
   7alpha,12alpha-dihydroxycholest-4-en-3-one + H+ + NADPH => 7alpha,12alpha-dihydroxy-5beta-cholestan-3-one + NADP+  (cytosol)
   Genes: AKR1D1
   Evidence: PMID 7508385

8. 3alpha,7alpha,12alpha-Trihydroxy-5beta-cholestane:NAD+ oxidoreductase (B-specific), EC 1.1.1.50
   7alpha,12alpha-dihydroxy-5beta-cholestan-3-one + H+ + NADH => 5beta-cholestan-3alpha,7alpha,12alpha-triol + NAD+  (cytosol)
   Genes: AKR1C4
   Evidence: PMID 1591235, 3459552

9. MAR01604, EC 1.14.13.15
   5beta-cholestan-3alpha,7alpha,12alpha-triol + H+ + NADPH + O2 => 5beta-cholestane-3alpha,7alpha,12alpha,26-tetrol + H2O + NADP+  (cytosol)
   Genes: CYP27A1
   Evidence: PMID 1591235, 271969, 4026854, 7077149

10. MAR01608, EC 1.14.13.15
   5beta-cholestane-3alpha,7alpha,12alpha,26-tetrol + NAD+ => 3alpha,7alpha,12alpha-trihydroxy-5beta-cholestan-26-al + H+ + NADH  (cytosol)
   Genes: CYP27A1
   Evidence: PMID 1591235, 6338006

11. 3alpha,7alpha,12alpha-Trihydroxy-5beta-cholestan-26-al:NAD+ 26-oxidoreductase, EC 1.14.13.15
   3alpha,7alpha,12alpha-trihydroxy-5beta-cholestan-26-al + H2O + NAD+ => 3alpha,7alpha,12alpha-trihydroxy-5beta-cholestanate + 2 H+ + NADH  (cytosol)
   Genes: CYP27A1
   Evidence: PMID 1591235, 5723340, 5914340

12. 3alpha,7alpha,12alpha-trihydroxy-5beta-cholestanoate:CoA ligase (AMP-forming), EC 6.2.1.7
   3alpha,7alpha,12alpha-trihydroxy-5beta-cholestanate + ATP + CoA => 25(R)THCA-CoA + AMP + PPi  (cytosol)
   Genes: SLC27A5 or SLC27A2
   Evidence: PMID 10479480, 10749848, 11980911

13. Aldehyde Dehydrogenase (NAD+), EC 1.2.1.3
   3alpha,7alpha,12alpha-trihydroxy-5beta-cholestanate + 2 H+ + NADH <=> H2O + NAD+ + 3alpha,7alpha,12alpha-trihydroxy-5beta-cholestan-27-al  (cytosol)
   Genes: ALDH3A1 or ALDH9A1
   Evidence: PMID 1591235

14. MAR01803, EC 1.14.13.15
   3alpha,7alpha,12alpha-trihydroxy-5beta-cholestan-26-al + H+ + NADH <=> 5beta-cholestane-3alpha,7alpha,12alpha,27-tetraol + NAD+  (cytosol)
   Genes: CYP27A1
   Evidence: PMID 9660774

15. MAR01804, EC 1.14.13.-
   5beta-cholestane-3alpha,7alpha,12alpha,27-tetraol + H+ + NADPH + O2 => 5beta-cholestane-3alpha,7alpha,12alpha,27,27-pentaol + H2O + NADP+  (cytosol)
   Genes: CYP2E1 or CYP27A1
   Evidence: PMID 9210654, 9660774

16. 3alpha,7alpha,12alpha-Trihydroxy-5beta-cholestane:NADP+ oxidoreductase (B-specific), EC 1.1.1.50, 1.1.1.213
   7alpha,12alpha-dihydroxy-5beta-cholestan-3-one + H+ + NADPH => 5beta-cholestan-3alpha,7alpha,12alpha-triol + NADP+  (cytosol)
   Genes: AKR1C2 or AKR1C1 or AKR1C3 or AKR1C4
   Evidence: PMID 1591235, 3459552

17. MAR01605, EC 1.14.13.15
   5beta-cholestan-3alpha,7alpha,12alpha-triol + H+ + NADPH + O2 => 5beta-cholestane-3alpha,7alpha,12alpha,26-tetrol + H2O + NADP+  (mitochondria)
   Genes: CYP27A1
   Evidence: PMID 1708392, 2019602, 9660774

18. MAR01609, EC 1.14.13.15
   5beta-cholestane-3alpha,7alpha,12alpha,26-tetrol + NAD+ => 3alpha,7alpha,12alpha-trihydroxy-5beta-cholestan-26-al + H+ + NADH  (mitochondria)
   Genes: CYP27A1

19. MAR01613, EC 1.14.13.15
   3alpha,7alpha,12alpha-trihydroxy-5beta-cholestan-26-al + NADH + O2 => 3alpha,7alpha,12alpha-trihydroxy-5beta-cholestanate + H2O + NAD+  (mitochondria)
   Genes: CYP27A1

20. MAR03214
   3alpha,7alpha,12alpha-trihydroxy-5beta-cholestan-27-al + H2O + NADP+ <=> 3alpha,7alpha,12alpha-trihydroxy-5beta-cholestanate + 2 H+ + NADPH  (mitochondria)
   Genes: CYP27A1
   Evidence: PMID 9210654, 9660774

21. Aldehyde Dehydrogenase (NAD+), EC 1.2.1.3
   3alpha,7alpha,12alpha-trihydroxy-5beta-cholestanate + 2 H+ + NADH => 3alpha,7alpha,12alpha-trihydroxy-5beta-cholestan-27-al + H2O + NAD+  (mitochondria)
   Genes: ALDH2 or ALDH1B1 or ALDH7A1
   Evidence: PMID 1591235

22. MAR01806, EC 1.14.13.15
   3alpha,7alpha,12alpha-trihydroxy-5beta-cholestan-27-al + H+ + NADH <=> 5beta-cholestane-3alpha,7alpha,12alpha,27-tetraol + NAD+  (mitochondria)
   Genes: CYP27A1
   Evidence: PMID 9660774

23. MAR01802, EC 1.14.13.-
   5beta-cholestan-3alpha,7alpha,12alpha-triol + H+ + NADPH + O2 <=> 5beta-cholestane-3alpha,7alpha,12alpha,27-tetraol + H2O + NADP+  (mitochondria)
   Genes: CYP2E1 or CYP27A1
   Evidence: PMID 9660774, 9210654

24. MAR01805, EC 1.14.13.-
   5beta-cholestane-3alpha,7alpha,12alpha,27-tetraol + H+ + NADPH + O2 => 5beta-cholestane-3alpha,7alpha,12alpha,27,27-pentaol + H2O + NADP+  (mitochondria)
   Genes: CYP2E1 or CYP27A1
   Evidence: PMID 9210654, 9660774

25. MAR01807, EC 1.14.13.15
   3alpha,7alpha,12alpha-trihydroxy-5beta-cholestan-27-al + H2O <=> 5beta-cholestane-3alpha,7alpha,12alpha,27,27-pentaol  (mitochondria)
   Genes: CYP27A1
   Evidence: PMID 9210654, 9660774

26. MAR03209, EC 1.14.13.67
   5beta-cholestane-3alpha,7alpha,12alpha,26-tetrol + NAD+ <=> 3alpha,7alpha,12alpha-trihydroxy-5beta-cholestan-27-al + H+ + NADH  (mitochondria)
   Genes: CYP27A1
   Evidence: PMID 9660774

27. MAR01614, EC 1.14.13.15
   3alpha,7alpha,12alpha-trihydroxy-5beta-cholestan-26-al + NADPH + O2 => 3alpha,7alpha,12alpha-trihydroxy-5beta-cholestanate + H2O + NADP+  (mitochondria)
   Genes: CYP27A1
   Evidence: PMID 1708392, 9660774

28. MAR01610, EC 1.14.13.15
   5beta-cholestane-3alpha,7alpha,12alpha,26-tetrol + NADP+ => 3alpha,7alpha,12alpha-trihydroxy-5beta-cholestan-26-al + H+ + NADPH  (mitochondria)
   Genes: CYP27A1
   Evidence: PMID 1708392, 9660774

29. MAR03768
   5beta-cholestane-3alpha,7alpha,12alpha,26-tetrol + H+ + NADPH + O2 => 5beta-cholestane-3alpha,7alpha,12alpha,27,27-pentaol + H2O + NADP+  (mitochondria)
   Genes: CYP27A1
   Evidence: PMID 9210654, 9660774

30. 3alpha,7alpha,12alpha-trihydroxy-5beta-cholestanoate:CoA ligase (AMP-forming), EC 6.2.1.7
   3alpha,7alpha,12alpha-trihydroxy-5beta-cholestanate + ATP + CoA => 25(R)THCA-CoA + AMP + PPi  (endoplasmic reticulum)
   Genes: SLC27A5 or SLC27A2
   Evidence: PMID 10198260, 3183523, 8301225

31. 3alpha,7alpha,12alpha-trihydroxy-5beta-cholestanoate:CoA ligase (AMP-forming), EC 6.2.1.7
   3alpha,7alpha,12alpha-trihydroxy-5beta-cholestanate + ATP + CoA => 25(R)THCA-CoA + AMP + PPi  (peroxisome)
   Genes: SLC27A5 or SLC27A2

32. 3alpha,7alpha,12alpha-trihydroxy-5beta-cholestan-26-oyl-CoA 25-epimerase, EC 5.1.99.4
   25(R)THCA-CoA => 25(S)THCA-CoA  (peroxisome)
   Genes: AMACR
   Evidence: PMID 11864182, 11060344, 10709654

33. MAR01638, EC 1.3.3.6, 1.17.99.-
   25(S)THCA-CoA + FADH2 + O2 => 3alpha,7alpha,12alpha-trihydroxy-5beta-cholest-24-enoyl-CoA + FAD + 2 H2O  (peroxisome)
   Genes: ACOX3 or ACOX1
   Evidence: PMID 11356170, 8943006

34. (24R,25R)-3alpha,7alpha,12alpha,24-tetrahydroxy-5beta-cholestanoyl-CoA hydro-lyase [(24E)-3alpha,7alpha,12alpha-trihydroxy-5beta-cholest-24-enoyl-CoA-forming], EC 4.2.1.107
   3alpha,7alpha,12alpha-trihydroxy-5beta-cholest-24-enoyl-CoA + H2O => (24R,25R)3alpha,7alpha,12alpha,24-tetrahydroxy-5beta-cholestanoyl-CoA  (peroxisome)
   Genes: ACAA1 and EHHADH and HSD17B4
   Evidence: PMID 8902629, 10709654

35. (24R,25R)-3alpha,7alpha,12alpha,24-tetrahydroxy-5beta-cholestanoyl-CoA:NAD+ oxidoreductase, EC 1.1.1.35, 1.1.1.211
   (24R,25R)3alpha,7alpha,12alpha,24-tetrahydroxy-5beta-cholestanoyl-CoA + NAD+ => 3alpha,7alpha,12alpha-trihydroxy-5beta-24-oxocholestanoyl-CoA + H+ + NADH  (peroxisome)
   Genes: ACAA1 and EHHADH and HSD17B4
   Evidence: PMID 11330072, 10709654

36. 3alpha,7alpha,12alpha-trihydroxy-5beta-cholanoyl-CoA:propanoyl-CoA C-acyltransferase, EC 2.3.1.176, 2.3.1.16
   3alpha,7alpha,12alpha-trihydroxy-5beta-24-oxocholestanoyl-CoA + CoA => choloyl-CoA + propanoyl-CoA  (peroxisome)
   Genes: ACAA1 or SCP2 or MYO5B
   Evidence: PMID 1121274, 11356164, 6378901

37. choloyl-CoA hydrolase, EC 3.1.2.27
   choloyl-CoA + H2O => cholate + CoA + H+  (peroxisome)
   Genes: ACOT8
   Evidence: PMID 11454857, 10944470, 10817395, 11673457

38. Choloyl-CoA:glycine N-choloyltransferase, EC 2.3.1.65
   choloyl-CoA + taurine => CoA + taurocholate  (peroxisome)
   Genes: BAAT
   Evidence: PMID 10884298, 12239217, 12543708, 15026425, 3741411, 6884990

39. Bile Acid Coenzyme A: Amino Acid N-Acyltransferase, EC 2.3.1.65
   choloyl-CoA + glycine => CoA + glycocholate  (peroxisome)
   Genes: BAAT

40. MAR01659
   ATP [cytosol] + choloyl-CoA [cytosol] + H2O [cytosol] => ADP [cytosol] + choloyl-CoA [peroxisome] + H+ [cytosol] + Pi [cytosol]
   Genes: IDH3G or PDZD4 or ABCD1 or SLC6A8 or PNCK or SRPK3
   Evidence: PMID 18619829, 6469982

41. choloyl-CoA hydrolase, EC 3.1.2.27
   choloyl-CoA + H2O => cholate + CoA + H+  (cytosol)
   Genes: ACOT8
   Evidence: PMID 10884298

42. MAR01830, EC 1.14.13.17
   cholate + H2O + NADP+ => 3alpha,12alpha-dihydroxy-5beta-cholanate + H+ + NADPH + O2  (cytosol)
   Genes: CYP7A1
   Evidence: PMID 12393855, 11344576

43. MAR01832, EC 6.2.1.7
   3alpha,12alpha-dihydroxy-5beta-cholanate + ATP + CoA => AMP + deoxycholoyl-CoA + PPi  (cytosol)
   Genes: SLC27A5 or SLC27A2
   Evidence: PMID 6639941

44. MAR01835, EC 2.3.1.65
   CoA + H+ + taurodeoxycholate <=> deoxycholoyl-CoA + taurine  (cytosol)
   Genes: BAAT
   Evidence: PMID 11980911, 10884298

45. Choloyl-CoA:glycine N-choloyltransferase, EC 2.3.1.65
   choloyl-CoA + taurine => CoA + taurocholate  (cytosol)
   Genes: BAAT
   Evidence: PMID 10884298, 12239217, 12543708, 15026425, 3741411, 6884990

46. Taurocholic acid sulfotransferase, EC 2.8.2.14
   PAPS + taurocholate => H+ + PAP + Taurocholic acid 3-sulfate  (cytosol)
   Genes: SULT2A1
   Evidence: PMID 16949895, 19131563, 25210150

47. 3'-Phosphoadenylylsulfate:taurolithocholate sulfotransferase, EC 2.8.2.14
   PAPS + taurolithocholate <=> H+ + PAP + sulfotaurolithocholate  (cytosol)
   Genes: SULT2A1

48. 3alpha,7alpha-dihydroxy-5beta-cholanoyl-CoA:taurine N-choloyltransferase, EC 2.3.1.65
   chenodeoxycholoyl-CoA + taurine => CoA + taurochenodeoxycholate  (cytosol)
   Genes: BAAT
   Evidence: PMID 12810727, 6884990

49. Taurochenodeoxycholic acid 6alpha-hydroxylase, EC 1.14.13.97
   NADPH + O2 + taurochenodeoxycholate => H2O + NADP+ + Taurohyocholic acid; N-(3alpha,6alpha,7alpha-Trihydroxy-5beta-cholan-24-oyl)taurine  (cytosol)
   Genes: CYP3A4
   Evidence: PMID 10216279, 17263554

50. Taurochenodeoxycholic acid sulfotransferase, EC 2.8.2.14
   PAPS + taurochenodeoxycholate => H+ + PAP + Taurochenodeoxycholic acid 3-sulfate  (cytosol)
   Genes: SULT2A1
   Evidence: PMID 16949895, 19131563, 25210150

51. MAR01841, EC 6.2.1.-, 2.3.1.65
   ATP + lithocholate + taurine => AMP + H+ + PPi + taurolithocholate  (cytosol)
   Genes: BAAT
   Evidence: PMID 11980911

52. Formation of Tauroursodeoxycholate
   taurine + Ursodeoxycholyl Coenzyme A => CoA + tauroursodeoxycholate  (cytosol)
   Genes: BAAT
   Evidence: PMID 11344576, 6631218

53. Transport of Bile Acid, Tauroursodeoxycholate, Active Transport
   ATP [cytosol] + H2O [cytosol] + tauroursodeoxycholate [cytosol] => ADP [cytosol] + H+ [cytosol] + Pi [cytosol] + tauroursodeoxycholate [extracellular]
   Genes: ABCB11 or ABCC3 or ABCC11
   Evidence: PMID 19498215

54. Tauroursodeoxycholic acid sulfotransferase, EC 2.8.2.14
   PAPS + tauroursodeoxycholate => H+ + PAP + Tauroursodeoxycholic acid 3-sulfate  (cytosol)
   Genes: SULT2A1
   Evidence: PMID 16949895, 19131563, 25210150

55. MAR10099
   taurine + omega-muricholoyl-CoA => CoA + H+ + tauro-omega-muricholic acid  (cytosol)
   Evidence: PMID 12810727, 6884990

56. MAR10107
   taurine + hyocholoyl-CoA => CoA + H+ + taurohyocholic acid  (cytosol)
   Evidence: PMID 12810727, 6884990

57. MAR10113
   taurine + dehydrocholoyl-CoA => CoA + H+ + taurodehydrocholic acid  (cytosol)
   Evidence: PMID 12810727, 6884990

58. Glycodeoxycholate amidohydrolase, EC 3.5.1.24
   3alpha,12alpha-dihydroxy-5beta-cholanate + glycine + H+ <=> glycodeoxycholate + H2O  (cytosol)

59. Glycodeoxycholic acid sulfotransferase, EC 2.8.2.14
   glycodeoxycholate + PAPS => H+ + PAP + Glycodeoxycholic acid 3-sulfate  (cytosol)
   Genes: SULT2A1
   Evidence: PMID 16949895, 19131563, 25210150

60. 3-dehydro-deoxycholic acid formation, EC 1.14.13.97
   3alpha,12alpha-dihydroxy-5beta-cholanate + H+ + NADPH + O2 => 2 H2O + NADP+ + 3-dehydro-Deoxycholate  (cytosol)
   Genes: CYP3A4
   Evidence: PMID 15708356, 17263554

61. UDP-Glucuronosyltransferase (UGT) cytosolic (deoxycholic acid), EC 2.4.1.17
   3alpha,12alpha-dihydroxy-5beta-cholanate + UDP-glucuronate => UDP + Deoxycholic acid-24glucuronide, CDA-24G  (cytosol)
   Genes: UGT2A1
   Evidence: PMID 23756265, 21995321

62. UDP-Glucuronosyltransferase (UGT) cytosolic (deoxycholic acid), EC 2.4.1.17
   3alpha,12alpha-dihydroxy-5beta-cholanate + UDP-glucuronate => UDP + Deoxycholic acid-3glucuronide, CDA-3G  (cytosol)
   Genes: UGT2A1
   Evidence: PMID 23756265, 21995321

63. Deoxycholic acid sulfotransferase, EC 2.8.2.14
   3alpha,12alpha-dihydroxy-5beta-cholanate + PAPS => H+ + PAP + Deoxycholic acid 3-sulfate  (cytosol)
   Genes: SULT2A1
   Evidence: PMID 16949895, 19131563, 25210150

64. 3-dehydrocholic acid formation, EC 1.14.13.97
   cholate + H+ + NADPH + O2 => 2 H2O + NADP+ + 3-Dehydrocholic acid; 3oxo-7alpha,12alpha-Dihydroxy-5beta-cholan-24-oic acid  (cytosol)
   Genes: CYP3A4
   Evidence: PMID 15708356, 17263554

65. UDP-Glucuronosyltransferase (UGT) cytosolic (cholic acid), EC 2.4.1.17
   cholate + UDP-glucuronate => UDP + Cholic acid-24glucuronide, CA-24G  (cytosol)
   Genes: UGT2A1
   Evidence: PMID 10529008, 8244999, 21995321, 23756265

66. Cholic acid sulfotransferase, EC 2.8.2.14
   cholate + PAPS => H+ + PAP + Cholic acid 3-sulfate  (cytosol)
   Genes: SULT2A1
   Evidence: PMID 16949895, 19131563, 25210150

67. Choloyl-CoA:glycine N-choloyltransferase, EC 2.3.1.65
   choloyl-CoA + glycine => CoA + glycocholate  (cytosol)
   Genes: BAAT
   Evidence: PMID 10884298, 12239217, 12543708, 15026425, 3741411, 6884990

68. Glycocholic acid sulfotransferase, EC 2.8.2.14
   glycocholate + PAPS => H+ + PAP + Glycocholic acid 3-sulfate  (cytosol)
   Genes: SULT2A1
   Evidence: PMID 16949895, 19131563, 25210150

69. 7alpha-Hydroxy-5beta-cholestan-3-one:NADP+ delta4-oxidoreductase, EC 1.3.1.3, 1.3.99.6
   7alpha-hydroxycholest-4-en-3-one + H+ + NADPH => 7alpha-hydroxy-5beta-cholestan-3-one + NADP+  (cytosol)
   Genes: AKR1D1
   Evidence: PMID 7508385

70. 3alpha,7alpha-Dihydroxy-5beta-cholestane:NADP+ oxidoreductase (B-specific), EC 1.1.1.213, 1.1.1.50
   7alpha-hydroxy-5beta-cholestan-3-one + H+ + NADPH => 5beta-cholestane-3alpha,7alpha-diol + NADP+  (cytosol)
   Genes: AKR1C2 or AKR1C1 or AKR1C3 or AKR1C4
   Evidence: PMID 1554355, 1591235, 3459552

71. MAR01681, EC 1.14.13.15
   5beta-cholestane-3alpha,7alpha-diol + H+ + NADPH + O2 => 5beta-cholestane-3alpha,7alpha,26-triol + H2O + NADP+  (cytosol)
   Genes: CYP27A1
   Evidence: PMID 1708392, 2019602, 9660774

72. MAR01684, EC 1.1.1.1
   3alpha,7alpha-dihydroxy-5beta-cholestan-26-al + H+ + NADH <=> 5beta-cholestane-3alpha,7alpha,26-triol + NAD+  (cytosol)
   Genes: ADHFE1 or ADH6 or ADH1A or ADH7 or ADH1B or ADH5 or ADH4 or ADH1C
   Evidence: PMID 5487878, 6338006, 6379302

73. 3alpha,7alpha-Dihydroxy-5beta-cholestane:NAD+ oxidoreductase (B-specific), EC 1.1.1.50
   7alpha-hydroxy-5beta-cholestan-3-one + H+ + NADH => 5beta-cholestane-3alpha,7alpha-diol + NAD+  (cytosol)
   Genes: AKR1C4
   Evidence: PMID 1554355, 1591235, 3459552

74. MAR01682, EC 1.14.13.15
   5beta-cholestane-3alpha,7alpha-diol + H+ + NADPH + O2 => 5beta-cholestane-3alpha,7alpha,26-triol + H2O + NADP+  (mitochondria)
   Genes: CYP27A1
   Evidence: PMID 1708392, 2019602, 9660774

75. MAR01685, EC 1.14.13.15
   5beta-cholestane-3alpha,7alpha,26-triol + NADP+ => 3alpha,7alpha-dihydroxy-5beta-cholestan-26-al + H+ + NADPH  (mitochondria)
   Genes: CYP27A1
   Evidence: PMID 1708392, 9660774

76. MAR01693, EC 1.14.13.15
   3alpha,7alpha-dihydroxy-5beta-cholestan-26-al + NADPH + O2 => 3alpha,7alpha-dihydroxy-5beta-cholestanate + H2O + NADP+  (mitochondria)
   Genes: CYP27A1
   Evidence: PMID 1708392, 9660774

77. MAR02891, EC 1.14.13.67
   3alpha,7alpha-dihydroxy-5beta-cholestan-26-al + H2O + NADP+ <=> 3alpha,7alpha-dihydroxy-5beta-cholestanate + 2 H+ + NADPH  (mitochondria)
   Genes: CYP27A1
   Evidence: PMID 9660774

78. MAR02885, EC 1.5.3.11
   5beta-cholestane-3alpha,7alpha,26-triol + NAD+ <=> 3alpha,7alpha-dihydroxy-5beta-cholestan-26-al + H+ + NADH  (mitochondria)
   Genes: CYP27A1
   Evidence: PMID 9660774

79. 5-Beta-Cytochrome P450, Family 27, Subfamily A, Polypeptide 1, EC 1.14.13.15
   5beta-cholestane-3alpha,7alpha,26-triol + H+ + NADPH + O2 => 3alpha,7alpha-dihydroxy-5beta-cholestan-26-al + 2 H2O + NADP+  (mitochondria)
   Genes: CYP27A1

80. MAR01687, EC 1.14.15.15
   5beta-cholestane-3alpha,7alpha-diol + H+ + NADPH + O2 => 5beta-cholestane-3alpha,7alpha,27-triol + H2O + NADP+  (mitochondria)
   Genes: CYP27A1
   Evidence: PMID 11454857

81. MAR01689, EC 1.14.15.15
   5beta-cholestane-3alpha,7alpha,27-triol + NAD+ => 3alpha,7alpha-dihydroxy-5beta-cholestan-27-al + H+ + NADH  (mitochondria)
   Genes: CYP27A1
   Evidence: PMID 9660774

82. MAR01691, EC 1.14.13.15
   3alpha,7alpha-dihydroxy-5beta-cholestan-27-al + H2O + NADP+ => 3alpha,7alpha-dihydroxy-5beta-cholestanate + 2 H+ + NADPH  (mitochondria)
   Genes: CYP27A1
   Evidence: PMID 9660774

83. 3alpha,7alpha-Dihydroxy-5beta-cholestan-26-al:NAD+ oxidoreductase, EC 1.2.1.3
   3alpha,7alpha-dihydroxy-5beta-cholestan-26-al + H2O + NAD+ <=> 3alpha,7alpha-dihydroxy-5beta-cholestanate + 2 H+ + NADH  (cytosol)
   Genes: ALDH3A2 or ALDH2 or ALDH1B1 or ALDH9A1 or ALDH7A1
   Evidence: PMID 11182138, 8155713, 9538213

84. 3alpha,7alpha-dihydroxy-5beta-cholestanate:CoA ligase (AMP-forming), EC 6.2.1.28, 6.2.1.7
   3alpha,7alpha-dihydroxy-5beta-cholestanate + ATP + CoA => 25(R)DHCA-CoA + AMP + PPi  (cytosol)
   Genes: SLC27A5 or SLC27A2
   Evidence: PMID 10479480, 10749848, 11980911

85. 3alpha,7alpha-dihydroxy-5beta-cholestanate:CoA ligase (AMP-forming), EC 6.2.1.28, 6.2.1.7
   3alpha,7alpha-dihydroxy-5beta-cholestanate + ATP + CoA => 25(R)DHCA-CoA + AMP + PPi  (endoplasmic reticulum)
   Genes: SLC27A5 or SLC27A2
   Evidence: PMID 10198260, 12543708, 3183523

86. 3alpha,7alpha-dihydroxy-5beta-cholestanate:CoA ligase (AMP-forming), EC 6.2.1.28, 6.2.1.7
   3alpha,7alpha-dihydroxy-5beta-cholestanate + ATP + CoA => 25(R)DHCA-CoA + AMP + PPi  (peroxisome)
   Genes: SLC27A5 or SLC27A2
   Evidence: PMID 10198260, 12543708, 3183523

87. 3alpha,7alpha-dihydroxy-5beta-cholestanoyl-CoA 25-epimerase, EC 5.1.99.4
   25(R)DHCA-CoA <=> 25(S)DHCA-CoA  (peroxisome)
   Genes: AMACR
   Evidence: PMID 7649182, 11060344, 10655068

88. MAR01704, EC 1.17.99.3
   25(S)DHCA-CoA + FAD => 3alpha,7alpha-dihydroxy-5beta-cholest-24-enoyl-CoA + FADH2  (peroxisome)
   Genes: ACOX2
   Evidence: PMID 8943006, 8387517

89. (24R,25R)-3alpha,7alpha,24-trihydroxy-5beta-cholestanoyl-CoA hydro-lyase [(24E)-3alpha,7alpha-Dihydroxy-5beta-cholest-24-enoyl-CoA-forming], EC 4.2.1.107
   3alpha,7alpha-dihydroxy-5beta-cholest-24-enoyl-CoA + H2O => (24R,25R)3alpha,7alpha,24-trihydroxy-5beta-cholestanoyl-CoA  (peroxisome)
   Genes: EHHADH or HSD17B4
   Evidence: PMID 8902629, 19357427

90. (24R,25R)-3alpha,7alpha,24-trihydroxy-5beta-cholestanoyl-CoA:NAD+ oxidoreductase, EC 4.2.1.107
   (24R,25R)3alpha,7alpha,24-trihydroxy-5beta-cholestanoyl-CoA + NAD+ => 3alpha,7alpha-dihydroxy-24-oxo-5beta-cholestanoyl coa + H+ + NADH  (peroxisome)
   Genes: ACAA1 and EHHADH and HSD17B4
   Evidence: PMID 8902629

91. Propanoyl-CoA:acetyl-CoA C-acyltransferase, EC 2.3.1.176, 2.3.1.154
   3alpha,7alpha-dihydroxy-24-oxo-5beta-cholestanoyl coa + CoA => chenodeoxycholoyl-CoA + propanoyl-CoA  (peroxisome)
   Genes: ACAA1 or SCP2 or MYO5B
   Evidence: PMID 1703300, 10706581

92. 3alpha,7alpha-dihydroxy-5beta-cholanoyl-CoA:taurine N-choloyltransferase, EC 2.3.1.65
   chenodeoxycholoyl-CoA + taurine => CoA + taurochenodeoxycholate  (peroxisome)
   Genes: BAAT
   Evidence: PMID 12810727, 6884990

93. Bile Acid Coenzyme A: Amino Acid N-Acyltransferase, EC 2.3.1.65
   chenodeoxycholoyl-CoA + glycine => CoA + glycochenodeoxycholate  (peroxisome)
   Genes: BAAT

94. Hydroxysteroid (17-Beta) Dehydrogenase 4
   (24R,25R)3alpha,7alpha,24-trihydroxy-5beta-cholestanoyl-CoA + 2 H+ + 2 NADPH + O2 => 3alpha,7alpha-dihydroxy-5beta-cholest-24-enoyl-CoA + 3 H2O + 2 NADP+  (peroxisome)
   Genes: HSD17B4